Reactions with no subsystem in Escherichia coli str. K-12 substr. W3110 (part 1 of 5)
Subsystem of Escherichia_coli_W3110_SEED_model (yw595/SEED), a genome-scale metabolic model of Escherichia coli str. K-12 substr. W3110. It holds 826 reactions and 564 genes.

1. L-asparate transport via proton symport (3 H)
   L-Aspartate [extracellular] + 3 H+ [extracellular] <-> L-Aspartate [cytosol] + 3 H+ [cytosol]
   Genes: peg.3960 and peg.3975

2. Aspartate-H+ symport
   L-Aspartate [extracellular] + H+ [extracellular] <-> L-Aspartate [cytosol] + H+ [cytosol]
   Genes: peg.3914

3. aminopeptidase, EC 3.4.13.18
   H2O + gly-asp-L <-> Glycine + L-Aspartate  (cytosol)
   Genes: (peg.164) or (peg.226) or (peg.2321) or (peg.2445) or (peg.4092) or (peg.4156) or (peg.795) or (peg.898)

4. Gly-Phe aminopeptidase, EC 3.4.11.2
   H2O + Gly-Phe <-> Glycine + L-Phenylalanine  (cytosol)
   Genes: (peg.164) or (peg.226) or (peg.2321) or (peg.2445) or (peg.4092) or (peg.4156) or (peg.795) or (peg.898)

5. Gly-Cys aminopeptidase, EC 3.4.11.2
   H2O + Gly-Cys <-> Glycine + L-Cysteine  (cytosol)
   Genes: (peg.164) or (peg.226) or (peg.2321) or (peg.2445) or (peg.4092) or (peg.4156) or (peg.795) or (peg.898)

6. aminopeptidase
   H2O + gly-glu-L <-> L-Glutamate + Glycine  (cytosol)
   Genes: (peg.164) or (peg.226) or (peg.2321) or (peg.2445) or (peg.4092) or (peg.4156) or (peg.795) or (peg.898)

7. GLUt4i
   L-Glutamate [extracellular] + Na+_Na [extracellular] <-> L-Glutamate [cytosol] + Na+_Na [cytosol]
   Genes: (peg.1684) or (peg.3475)

8. 4-Aminobutanoate:2-oxoglutarate aminotransferase, EC 2.6.1.19
   2-Oxoglutarate + GABA <-> L-Glutamate + 4-Oxobutanoate  (cytosol)
   Genes: (peg.1264) or (peg.2571)

9. glutathione hydralase (periplasmic), EC 2.3.2.2
   H2O + GSH <-> L-Glutamate + Cys-Gly  (cytosol)
   Genes: peg.3681

10. (5-Glutamyl)-peptide:amino-acid 5-glutamyltransferase, EC 2.3.2.2
   L-Glutamate + L-3-Cyanoalanine <-> H2O + gamma-Glutamyl-beta-cyanoalanine  (cytosol)
   Genes: peg.3681

11. aminopeptidase
   H2O + ala-L-glu-L <-> L-Glutamate + L-Alanine  (cytosol)
   Genes: (peg.164) or (peg.226) or (peg.2321) or (peg.2445) or (peg.4092) or (peg.4156) or (peg.795) or (peg.898)

12. L-Glutamate 1-carboxy-lyase, EC 4.1.1.19
   L-Glutamate + H+ -> CO2 + GABA  (cytosol)
   Genes: (peg.1452) or (peg.3612)

13. 4-aminobutanal:NAD+ 1-oxidoreductase, EC 1.2.1.3
   H2O + NAD + 4-Aminobutanal <-> NADH + 2 H+ + GABA  (cytosol)
   Genes: peg.1403

14. 4-aminobutyrate/glutamate antiport
   L-Glutamate [extracellular] + GABA [cytosol] <-> L-Glutamate [cytosol] + GABA [extracellular]
   Genes: peg.1451

15. GLUt2
   L-Glutamate [extracellular] + H+ [extracellular] <-> L-Glutamate [cytosol] + H+ [cytosol]
   Genes: peg.3914

16. (5-Glutamyl)-peptide:amino-acid 5-glutamyltransferase, EC 2.3.2.2
   L-Glutamate + H+ + L-3-Cyanoalanine -> H2O + CO2 + gamma-Glutamyl-3-aminopropiononitrile  (cytosol)
   Genes: peg.3681

17. 4-Hydroxy-L-glutamate:2-oxoglutarate aminotransferase, EC 2.6.1.23
   2-Oxoglutarate + 4-Hydroxy-L-glutamate <-> L-Glutamate + 4-Hydroxy-2-oxoglutarate  (cytosol)
   Genes: peg.894

18. 10-Formyltetrahydrofolate:L-glutamate ligase (ADP-forming), EC 6.3.2.12
   ATP + L-Glutamate + 10-Formyltetrahydrofolate -> ADP + Phosphate + H+ + 10-Formyl-THF-L-glutamate  (cytosol)
   Genes: peg.2251

19. Biomass
   34.7965 H2O + 40.1701 ATP + 0.00556904 NAD + 0.00556904 NADP + 0.00556904 CoA + 0.00556904 FAD + 0.00556904 Pyridoxal phosphate + 0.00556904 S-Adenosyl-L-methionine + 0.256013 L-Glutamate + 0.00556904 Mn2+ + 0.595803 Glycine + 0.00556904 Zn2+ + 0.500058 L-Alanine + 0.209101 GTP + 0.333546 L-Lysine + 0.234679 L-Aspartate + 0.00556904 Sulfate + 0.288275 L-Arginine + 0.129877 CTP + 0.256013 L-Glutamine + 0.209702 L-Serine + 0.00556904 Cu2+ + 0.149341 L-Methionine + 0.140267 UTP + 0.00556904 Ca2+ + 0.0551573 L-Tryptophan + 0.180562 L-Phenylalanine + 0.134251 L-Tyrosine + 0.0889802 L-Cysteine + 0.00556904 Cl- + 0.438657 L-Leucine + 0.011559 dATP + 0.0926226 L-Histidine + 0.215426 L-Proline + 0.234679 L-Asparagine + 0.00556904 Co2+ + 0.411598 L-Valine + 0.246647 L-Threonine + 0.00556904 Calomide + 0.00556904 K+ + 0.00556904 Riboflavin + 0.0119347 dGTP + 0.00556904 Mg_Mg + 0.00556904 Spermidine + 0.282551 L-Isoleucine + 0.0119347 dCTP + 0.011559 TTP + 0.0290879 Bactoprenyl diphosphate + 0.00556904 Fe2+ + 0.00556904 fe3 + 0.00556904 ACP + 0.00556904 2-Demethylmenaquinone 8 + 0.0290879 core oligosaccharide lipid A + 0.00556904 Menaquinone 8 + 0.010648 phosphatidylethanolamine dioctadecanoyl + 0.010648 Phosphatidylglycerol dioctadecanoyl + 0.0290879 Peptidoglycan polymer (n subunits) + 0.010648 Diisoheptadecanoylphosphatidylethanolamine + 0.010648 Dianteisoheptadecanoylphosphatidylethanolamine + 0.010648 Diisoheptadecanoylphosphatidylglycerol + 0.010648 Dianteisoheptadecanoylphosphatidylglycerol + 0.010648 Stearoylcardiolipin (B. subtilis) + 0.010648 Isoheptadecanoylcardiolipin (B. subtilis) + 0.010648 Anteisoheptadecanoylcardiolipin (B. subtilis) + Protein biosynthesis + DNA replication + RNA transcription -> 40 ADP + 39.9944 Phosphate + 0.602396 PPi + 40 H+ + 0.00556904 Dimethylbenzimidazole + 0.00556904 Cobinamide + Biomass + 0.00556904 apo-ACP + 0.0290879 Peptidoglycan polymer (n-1 subunits)  (cytosol)
   Genes: UNIVERSAL

20. Peptidoglycan subunit synthesis
   Undecaprenyl-diphospho-N-acetylmuramoyl--N-acetylglucosamine-L-ala-D-glu-meso-2-6-diaminopimeloyl-D-ala-D-ala + Peptidoglycan polymer (n-1 subunits) <-> Bactoprenyl diphosphate + Peptidoglycan polymer (n subunits)  (cytosol)
   Genes: (peg.146) or (peg.2441) or (peg.3730)

21. dTDP-4-amino-4,6-dideoxy-D-glucose:2-oxoglutarate aminotransferase, EC 2.6.1.33
   2-Oxoglutarate + dTDP-4-amino-4,6-dideoxy-D-glucose <-> L-Glutamate + dTDP-4-oxo-6-deoxy-D-glucose  (cytosol)
   Genes: peg.3342

22. 4-aminobutyrate transport in via proton symport
   H+ [extracellular] + GABA [extracellular] <-> H+ [cytosol] + GABA [cytosol]
   Genes: peg.2572

23. aminopeptidase
   H2O + H+ + met-L-ala-L <-> L-Alanine + L-Methionine  (cytosol)
   Genes: (peg.164) or (peg.226) or (peg.2321) or (peg.2445) or (peg.4092) or (peg.4156) or (peg.795) or (peg.898)

24. aminopeptidase
   H2O + ala-L-Thr-L <-> L-Alanine + L-Threonine  (cytosol)
   Genes: (peg.164) or (peg.226) or (peg.2321) or (peg.2445) or (peg.4092) or (peg.4156) or (peg.795) or (peg.898)

25. aminopeptidase, EC 3.4.13.18
   H2O + Ala-His <-> L-Alanine + L-Histidine  (cytosol)
   Genes: (peg.164) or (peg.226) or (peg.2321) or (peg.2445) or (peg.4092) or (peg.4156) or (peg.795) or (peg.898)

26. aminopeptidase, EC 3.4.13.18
   H2O + Ala-Gln <-> L-Alanine + L-Glutamine  (cytosol)
   Genes: (peg.164) or (peg.226) or (peg.2321) or (peg.2445) or (peg.4092) or (peg.4156) or (peg.795) or (peg.898)

27. UDP-N-acetylmuramate:L-alanine ligase (ADP-forming), EC 6.3.2.8
   ATP + L-Alanine + UDP-MurNAc -> ADP + Phosphate + H+ + UDP-N-acetylmuramoyl-L-alanine  (cytosol)
   Genes: peg.90

28. UDP-N-acetylmuramoyl-L-alanine:D-glutamate ligase(ADP-forming), EC 6.3.2.9
   ATP + D-Glutamate + UDP-N-acetylmuramoyl-L-alanine -> ADP + Phosphate + H+ + UDP-N-acetylmuramoyl-L-alanyl-D-glutamate  (cytosol)
   Genes: peg.87

29. aminopeptidase, EC 3.4.13.18
   H2O + Ala-Leu <-> L-Alanine + L-Leucine  (cytosol)
   Genes: (peg.164) or (peg.226) or (peg.2321) or (peg.2445) or (peg.4092) or (peg.4156) or (peg.795) or (peg.898)

30. aminopeptidase, EC 3.4.13.18
   H2O + L-alanylglycine <-> Glycine + L-Alanine  (cytosol)
   Genes: (peg.164) or (peg.226) or (peg.2321) or (peg.2445) or (peg.4092) or (peg.4156) or (peg.795) or (peg.898)

31. aminopeptidase
   H2O + gly-asn-L <-> Glycine + L-Asparagine  (cytosol)
   Genes: (peg.164) or (peg.226) or (peg.2321) or (peg.2445) or (peg.4092) or (peg.4156) or (peg.795) or (peg.898)

32. Gly-Try aminopeptidase, EC 3.4.11.2
   H2O + Gly-Tyr <-> Glycine + L-Tyrosine  (cytosol)
   Genes: (peg.164) or (peg.226) or (peg.2321) or (peg.2445) or (peg.4092) or (peg.4156) or (peg.795) or (peg.898)

33. glycine transport in/out via proton symport, EC 2.A.3.1.-
   Glycine [extracellular] + H+ [extracellular] <-> Glycine [cytosol] + H+ [cytosol]
   Genes: (peg.1756) or (peg.4044) or (peg.7)

34. Gly-Leu aminopeptidase, EC 3.4.11.2
   H2O + Gly-Leu <-> Glycine + L-Leucine  (cytosol)
   Genes: (peg.164) or (peg.226) or (peg.2321) or (peg.2445) or (peg.4092) or (peg.4156) or (peg.795) or (peg.898)

35. aminopeptidase, EC 3.4.13.18
   H2O + Gly-Met <-> Glycine + L-Methionine  (cytosol)
   Genes: (peg.164) or (peg.226) or (peg.2321) or (peg.2445) or (peg.4092) or (peg.4156) or (peg.795) or (peg.898)

36. membrane alanyl aminopeptidase, EC 3.4.11.2
   H2O + Cys-Gly <-> Glycine + L-Cysteine  (cytosol)
   Genes: (peg.164) or (peg.226) or (peg.2321) or (peg.2445) or (peg.4092) or (peg.4156) or (peg.795) or (peg.898)

37. aminopeptidase, EC 3.4.13.18
   H2O + Gly-Gln <-> Glycine + L-Glutamine  (cytosol)
   Genes: (peg.164) or (peg.226) or (peg.2321) or (peg.2445) or (peg.4092) or (peg.4156) or (peg.795) or (peg.898)

38. Carbon-dioxide:L-glutamine amido-ligase (ADP-forming,, EC 6.3.5.5
   H2O + 2 ATP + L-Glutamine + H2CO3 -> 2 ADP + Phosphate + L-Glutamate + H+ + Carbamoylphosphate  (cytosol)
   Genes: peg.32 and peg.33

39. Carbamoyl-phosphate:L-aspartate carbamoyltransferase, EC 2.1.3.2
   L-Aspartate + Carbamoylphosphate -> Phosphate + 2 H+ + N-Carbamoyl-L-aspartate  (cytosol)
   Genes: peg.4078 and peg.4079

40. (S)-Dihydroorotate amidohydrolase, EC 3.5.2.3
   H2O + S-Dihydroorotate <-> H+ + N-Carbamoyl-L-aspartate  (cytosol)
   Genes: peg.1024

41. Carbamoyl-phosphate:L-ornithine carbamoyltransferase, EC 2.1.3.3
   Ornithine + Carbamoylphosphate -> Phosphate + 2 H+ + Citrulline  (cytosol)
   Genes: GAPFILLING

42. L-Cysteine L-homocysteine-lyase (deaminating), EC 4.4.1.1
   H2O + L-Cysteine -> NH3 + Pyruvate + H2S  (cytosol)
   Genes: peg.2895

43. D-lactate dehydrogenase, EC 1.1.-.-, 1.1.2.4, 1.1.5.-
   D-Lactate + Ubiquinone-8 <-> Pyruvate + Ubiquinol-8  (cytosol)
   Genes: peg.2066

44. L-Lactate dehydrogenase (ubiquinone), EC 1.1.2.3
   L-Lactate + Ubiquinone-8 <-> Pyruvate + Ubiquinol-8  (cytosol)
   Genes: peg.3522

45. Galactitol transport via PEP:Pyr PTS
   Phosphoenolpyruvate [cytosol] + Dulcose [extracellular] <-> Pyruvate [cytosol] + Galactitol 1-phosphate [cytosol]
   Genes: peg.2024 and peg.2025 and peg.2026 and peg.2028 and peg.2345 and peg.2319 and peg.2346 and peg.3198

46. pyruvate oxidase, EC 1.2.2.2, 1.2.5.1
   H2O + Pyruvate + Ubiquinone-8 -> CO2 + Acetate + Ubiquinol-8  (cytosol)
   Genes: peg.838

47. Acetoacetyl-CoA:acetate CoA-transferase, EC 2.8.3.8
   Acetate + Acetoacetyl-CoA <-> Acetyl-CoA + Acetoacetate  (cytosol)
   Genes: peg.2156 and peg.2157

48. Spermidine acetyltransferase, EC 2.3.1.57
   Acetyl-CoA + Spermidine -> CoA + H+ + N1-Acetylspermidine  (cytosol)
   Genes: peg.1541

49. Spermidine acetyltransferase (N8), EC 2.3.1.57
   Acetyl-CoA + Spermidine -> CoA + H+ + N8-Acetylspermidine  (cytosol)
   Genes: peg.1541

50. dTDP-4-amino-4,6-dideoxy-D-glucose acetyltransferase
   Acetyl-CoA + dTDP-4-amino-4,6-dideoxy-D-glucose -> CoA + H+ + dTDP-4-acetamido-4,6-dideoxy-D-galactose  (cytosol)
   Genes: peg.3343

51. (R)-3-Hydroxybutanoate:NAD+ oxidoreductase, EC 1.1.1.30
   NAD + (R)-3-Hydroxybutanoate <-> NADH + H+ + Acetoacetate  (cytosol)
   Genes: peg.2639

52. acetoacetate transport via proton symport
   H+ [extracellular] + Acetoacetate [extracellular] <-> H+ [cytosol] + Acetoacetate [cytosol]
   Genes: peg.2158

53. Glucose-phosphotransferase (PTS) system
   D-Glucose [extracellular] + Phosphoenolpyruvate [cytosol] <-> Pyruvate [cytosol] + D-glucose-6-phosphate [cytosol]
   Genes: (peg.1063 and peg.2347 and peg.2345 and peg.2319 and peg.2346 and peg.3198) or (peg.1578 and peg.2345 and peg.2319 and peg.2346 and peg.3198)

54. D-fructose transport via PEP:Pyr PTS
   Phosphoenolpyruvate [cytosol] + D-Fructose [extracellular] <-> Pyruvate [cytosol] + D-fructose-1-phosphate [cytosol]
   Genes: (peg.2100 and peg.2102 and peg.2345 and peg.2319 and peg.2346 and peg.3198) or (peg.3244 and peg.3245 and peg.2345 and peg.2319 and peg.2346 and peg.3198)

55. D-Amino acid dehydrogenase, EC 1.4.99.1
   H2O + FAD + D-Alanine <-> NH3 + Pyruvate + FADH2  (cytosol)
   Genes: peg.1150

56. N-Acetyl-D-glucosamine transport via PEP:Pyr PTS
   Phosphoenolpyruvate [cytosol] + N-Acetyl-D-glucosamine [extracellular] <-> Pyruvate [cytosol] + N-Acetyl-D-glucosamine 6-phosphate [cytosol]
   Genes: peg.653 and peg.2345 and peg.2319 and peg.2346 and peg.3198

57. salicin transport via PEP:Pyr PTS
   Phosphoenolpyruvate [cytosol] + Salicin [extracellular] <-> Pyruvate [cytosol] + Salicin-6P [cytosol]
   Genes: peg.3401

58. trehalose transport via PEP:Pyr PTS, EC 2.7.1.69
   Phosphoenolpyruvate [cytosol] + TRHL [extracellular] <-> Pyruvate [cytosol] + Trehalose 6-phosphate [cytosol]
   Genes: peg.4074 and peg.2345 and peg.2319 and peg.2346 and peg.3198

59. D-mannose transport via PEP:Pyr PTS
   Phosphoenolpyruvate [cytosol] + D-Mannose [extracellular] <-> Pyruvate [cytosol] + D-mannose-6-phosphate [cytosol]
   Genes: peg.1772 and peg.1773 and peg.1774 and peg.2345 and peg.2319 and peg.2346 and peg.3198

60. sucrose transport via PEP:Pyr PTS
   Phosphoenolpyruvate [cytosol] + Sucrose [extracellular] <-> Pyruvate [cytosol] + 6-Phosphosucrose [cytosol]
   Genes: peg.2359 and peg.2345 and peg.2319 and peg.2346 and peg.3198

61. rxn02346, EC 4.1.2.20
   Pyruvate + Tartronate semialdehyde <-> 2-Dehydro-3-deoxy-D-glucarate  (cytosol)
   Genes: peg.3008

62. mannitol transport via PEP:Pyr PTS
   Phosphoenolpyruvate [cytosol] + D-Mannitol [extracellular] <-> Pyruvate [cytosol] + D-mannitol-1-phosphate [cytosol]
   Genes: peg.3529 and peg.2345 and peg.2319 and peg.2346 and peg.3198

63. maltose transport via PEP:Pyr PTS
   Phosphoenolpyruvate [cytosol] + Maltose [extracellular] <-> Pyruvate [cytosol] + maltose-6-phosphate [cytosol]
   Genes: (peg.1578 and peg.2345 and peg.2319 and peg.2346 and peg.3198) or (peg.3873 and peg.2345 and peg.2319 and peg.2346 and peg.3198)

64. arbutin transport via PEP:Pyr PTS
   Phosphoenolpyruvate [cytosol] + Ursin [extracellular] <-> Pyruvate [cytosol] + Arbutin-6P [cytosol]
   Genes: peg.3401

65. D-sorbitol transport via PEP:Pyr PTS
   Phosphoenolpyruvate [cytosol] + Sorbitol [extracellular] <-> Pyruvate [cytosol] + Sorbitol 6-phosphate [cytosol]
   Genes: peg.2605 and peg.2606 and peg.2607 and peg.2345 and peg.2319 and peg.2346 and peg.3198

66. Fructose transport via PEP:Pyr PTS (f6p generating)
   Phosphoenolpyruvate [cytosol] + D-Fructose [extracellular] <-> Pyruvate [cytosol] + D-fructose-6-phosphate [cytosol]
   Genes: peg.2345 and peg.2319 and peg.2346 and peg.3198

67. D-glucosamine transport via PEP:Pyr PTS
   Phosphoenolpyruvate [cytosol] + GLUM [extracellular] <-> Pyruvate [cytosol] + D-Glucosamine phosphate [cytosol]
   Genes: peg.2345 and peg.2319 and peg.2346 and peg.3198

68. N-acetyl-D-mannosamine transport via PTS
   Phosphoenolpyruvate [cytosol] + N-Acetyl-D-mannosamine [extracellular] <-> Pyruvate [cytosol] + N-Acetylmannosamine 6-phosphate [cytosol]
   Genes: peg.2345 and peg.2319 and peg.2346 and peg.3198

69. Arbutin 6-phosphate glucohydrolase, EC 3.2.1.86
   H2O + Arbutin-6P <-> D-glucose-6-phosphate + Quinol  (cytosol)
   Genes: peg.3402

70. Glucose-6-phosphate transport via phosphate antiport
   2 Phosphate [cytosol] + D-glucose-6-phosphate [extracellular] <-> 2 Phosphate [extracellular] + D-glucose-6-phosphate [cytosol]
   Genes: peg.3462

71. alpha-D-Glucose 6-phosphate ketol-isomerase, EC 5.1.3.15
   D-glucose-6-phosphate <-> beta-D-Glucose 6-phosphate  (cytosol)
   Genes: peg.3862

72. Salicin 6-phosphate glucohydrolase, EC 3.2.1.86
   H2O + Salicin-6P <-> D-glucose-6-phosphate + Saligenin  (cytosol)
   Genes: peg.3402

73. 6-Phospho-beta-D-glucosyl-(1,4)-D-gluxose glucohydrolase, EC 3.2.1.86
   H2O + cellobiose 6-phoshate <-> D-Glucose + D-glucose-6-phosphate  (cytosol)
   Genes: peg.3402

74. xylose isomerase, EC 5.3.1.5
   D-Glucose <-> D-Fructose  (cytosol)
   Genes: peg.3563

75. Amylomaltase (maltotriose), EC 2.4.1.25, 2.4.1.8, 3.2.1.20
   Maltose + Amylotriose <-> D-Glucose + Maltotetraose  (cytosol)
   Genes: peg.3710

76. Amylomaltase (maltotetraose), EC 2.4.1.25, 2.4.1.8, 3.2.1.20
   Maltose + Maltotetraose <-> D-Glucose + Maltopentaose  (cytosol)
   Genes: peg.3710

77. Amylomaltase (maltopentaose), EC 2.4.1.25, 2.4.1.8, 3.2.1.20
   Maltose + Maltopentaose <-> D-Glucose + Maltohexaose  (cytosol)
   Genes: peg.3710

78. Amylomaltase (maltohexaose), EC 2.4.1.25
   Maltose + Maltohexaose <-> D-Glucose + Maltoheptaose  (cytosol)
   Genes: peg.3710

79. Maltodextrin phosphorylase (maltoheptaose)
   Phosphate + H+ + Maltoheptaose <-> Glucose-1-phosphate + Maltohexaose  (cytosol)
   Genes: peg.3709

80. cpd00155 phosphorylase
   Phosphate + H+ + Glycogen <-> Glucose-1-phosphate + glycogen(n-1)  (cytosol)
   Genes: (peg.3699) or (peg.3709)

81. Maltodextrin phosphorylase (maltopentaose)
   Phosphate + H+ + Maltopentaose <-> Glucose-1-phosphate + Maltotetraose  (cytosol)
   Genes: peg.3709

82. Maltodextrin phosphorylase (maltohexaose)
   Phosphate + H+ + Maltohexaose <-> Glucose-1-phosphate + Maltopentaose  (cytosol)
   Genes: peg.3709

83. alpha-D-Glucose 1-phosphate 1,6-phosphomutase, EC 5.4.2.5
   Glucose-1-phosphate <-> D-glucose-6-phosphate  (cytosol)
   Genes: peg.662

84. glycogen synthase (ADPGlc), EC 2.4.1.21
   ADPglucose + glycogen(n-1) <-> ADP + Glycogen  (cytosol)
   Genes: peg.3698

85. Mannose-6-phosphate transport via phosphate antiport
   2 Phosphate [cytosol] + D-mannose-6-phosphate [extracellular] <-> 2 Phosphate [extracellular] + D-mannose-6-phosphate [cytosol]
   Genes: peg.3462

86. D-Fructose 1-phosphate D-glyceraldehyde-3-phosphate-lyase, EC 4.1.2.13
   D-fructose-1-phosphate <-> Glycerone-phosphate + D-Glyceraldehyde  (cytosol)
   Genes: peg.2819

87. Glycerone phosphate phosphohydrolase (alkaline optimum), EC 3.1.3.1
   H2O + Glycerone-phosphate -> Phosphate + H+ + Glycerone  (cytosol)
   Genes: peg.370

88. thiazole phosphate synthesis
   ATP + L-Tyrosine + L-Cysteine + 1-deoxy-D-xylulose5-phosphate -> H2O + CO2 + PPi + AMP + L-Alanine + 4-Methyl-5--2-phosphoethyl-thiazole + 4-Hydroxy-benzylalcohol  (cytosol)
   Genes: (peg.1636 and peg.3162 and peg.3163 and peg.3164 and peg.3165 and peg.409) or (peg.2452 and peg.3162 and peg.3163 and peg.3164 and peg.3165 and peg.409) or (peg.2712 and peg.3162 and peg.3163 and peg.3164 and peg.3165 and peg.409)

89. aminopeptidase, EC 3.4.13.18
   H2O + ala-L-asp-L <-> L-Alanine + L-Aspartate  (cytosol)
   Genes: (peg.164) or (peg.226) or (peg.2321) or (peg.2445) or (peg.4092) or (peg.4156) or (peg.795) or (peg.898)

90. L-alanine transport in via proton symport
   L-Alanine [extracellular] + H+ [extracellular] <-> L-Alanine [cytosol] + H+ [cytosol]
   Genes: peg.7

91. L-Aspartic acid:oxygen oxidoreductase (deaminating), EC 1.4.3.2
   H2O + O2 + L-Aspartate -> NH3 + H2O2 + Oxaloacetate  (cytosol)
   Genes: peg.2496

92. Malate dehydrogenase (ubiquinone 8 as acceptor), EC 1.1.5.4, 1.1.99.16
   L-Malate + Ubiquinone-8 <-> Oxaloacetate + Ubiquinol-8  (cytosol)
   Genes: peg.2142

93. transport of 4-hydroxybenzyl alcohol [extraorganism-cytosol](passive)
   4-Hydroxy-benzylalcohol [extracellular] <-> 4-Hydroxy-benzylalcohol [cytosol]
   Genes: GAPFILLING

94. L-methionine:oxidized-thioredoxin S-oxidoreductase, EC 1.8.4.13
   H2O + L-Methionine + trdox <-> L-Methionine S-oxide + trdrd  (cytosol)
   Genes: peg.4055

95. Ribonucleotide reductase: GTP, EC 1.17.4.2
   GTP + trdrd -> H2O + dGTP + trdox  (cytosol)
   Genes: peg.4072

96. dGTP:uridine 5'-phosphotransferase, EC 2.7.1.48
   dGTP + Uridine <-> UMP + dGDP  (cytosol)
   Genes: peg.2002

97. dCTP:uridine 5'-phosphotransferase, EC 2.7.1.48
   Uridine + dCTP <-> UMP + dCDP  (cytosol)
   Genes: peg.2002

98. ITP:uridine 5'-phosphotransferase, EC 2.7.1.48
   ITP + Uridine <-> IDP + UMP  (cytosol)
   Genes: peg.2002

99. ITP:cytidine 5'-phosphotransferase, EC 2.7.1.48
   ITP + Cytidine <-> CMP + IDP  (cytosol)
   Genes: peg.876

100. UTP:uridine 5'-phosphotransferase, EC 2.7.1.48
   UTP + Uridine <-> UDP + UMP  (cytosol)
   Genes: peg.2002

101. UDPMurAc(oyl-L-Ala-D-gamma-Glu-L-Lys-D-Ala-D-Ala):undecaprenyl-, EC 2.7.8.13
   Undecaprenylphosphate + UDP-N-acetylmuramoyl-L-alanyl-D-glutamyl-6-carboxy-L-lysyl-D-alanyl- D-alanine <-> UMP + Undecaprenyl-diphospho-N-acetylmuramoyl-L-alanyl-D-glutamyl-meso-2-6-diaminopimeloyl-D-alanyl-D-alanine  (cytosol)
   Genes: peg.86

102. dUTP:uridine 5'-phosphotransferase, EC 2.7.1.48
   Uridine + dUTP <-> UMP + dUDP  (cytosol)
   Genes: peg.2002

103. dATP:uridine 5'-phosphotransferase, EC 2.7.1.48
   dATP + Uridine <-> UMP + dADP  (cytosol)
   Genes: peg.2002

104. ATP:nucleoside-phosphate phosphotransferase, EC 2.7.4.4
   ATP + UMP <-> ADP + UDP  (cytosol)
   Genes: peg.167

105. UDPMurAc(oyl-L-Ala-D-gamma-Glu-L-Lys-D-Ala-D-Ala):undecaprenyl-, EC 2.7.8.13
   Undecaprenylphosphate + UDPMurAc(oyl-L-Ala-D-gamma-Glu-L-Lys-D-Ala-D-Ala) <-> UMP + MurAc(oyl-L-Ala-D-gamma-Glu-L-Lys-D-Ala-D-Ala)-diphospho- undecaprenol  (cytosol)
   Genes: peg.86

106. dTTP:uridine 5'-phosphotransferase, EC 2.7.1.48
   Uridine + TTP <-> UMP + dTDP  (cytosol)
   Genes: peg.2002

107. ATP:uridine 5'-phosphotransferase, EC 2.7.1.48
   ATP + Uridine <-> ADP + UMP  (cytosol)
   Genes: peg.2002

108. UDP-N-acetylglucosamine:undecaprenylphosphate N-acetylglucosamine -1-phosphate transferase, EC 2.7.8.33
   UDP-N-acetylglucosamine + Undecaprenylphosphate <-> UMP + Undecaprenyl diphospho N-acetyl-glucosamine  (cytosol)
   Genes: peg.3349

109. GTP:uridine 5'-phosphotransferase, EC 2.7.1.48
   GTP + Uridine <-> GDP + UMP  (cytosol)
   Genes: peg.2002

110. rhamnosyltransferase I (LPS core biosynthesis)
   dTDP-rhamnose + kdo-phospho-heptosyl-phospho-heptosyl-heptosyl-kdo2-lipidA <-> dTDP + inner core oligosaccharide lipid A  (cytosol)
   Genes: peg.3498

111. NAD kinase (dTTP), EC 2.7.1.23
   NAD + TTP <-> NADP + dTDP  (cytosol)
   Genes: peg.2531

112. dTTP:cytidine 5'-phosphotransferase, EC 2.7.1.48
   TTP + Cytidine <-> CMP + dTDP  (cytosol)
   Genes: peg.2002

113. glucosyltransferase I (LPS core synthesis), EC 2.4.1.-
   UDP-glucose + inner core oligosaccharide lipid A <-> UDP + glucosyl-inner core oligosaccharide lipid A  (cytosol)
   Genes: peg.3496

114. galactosyltransferase I (LPS core synthesis), EC 2.4.1.-
   UDP-glucose + glucosyl-inner core oligosaccharide lipid A <-> UDP + galactosyl-glucosyl-inner core oligosaccharide lipid A  (cytosol)
   Genes: peg.3499

115. glucosyltransferase II (LPS core synthesis), EC 2.4.1.-
   UDP-glucose + galactosyl-glucosyl-inner core oligosaccharide lipid A <-> UDP + glucosyl-galactosyl-glucosyl-inner core oligosaccharide lipid A  (cytosol)
   Genes: peg.3500

116. glucosyltransferase III (LPS core synthesis), EC 2.4.1.-
   UDP-glucose + glucosyl-galactosyl-glucosyl-inner core oligosaccharide lipid A <-> UDP + glucosyl-glucosyl-galactosyl-glucosyl-inner core oligosaccharide lipid A  (cytosol)
   Genes: INITIALGAPFILLING

117. heptosyltransferase IV (LPS core synthesis), EC 2.4.1.56
   ADP-L-glycero-D-manno-heptose + glucosyl-glucosyl-galactosyl-glucosyl-inner core oligosaccharide lipid A <-> ADP + core oligosaccharide lipid A  (cytosol)
   Genes: peg.3504

118. UDP-N-acetylglucosamine-N-acetylmuramyl-(pentapeptide)pyrophosphoryl-undecaprenol N-acetylglucosamine transferase, EC 2.4.1.227
   UDP-N-acetylglucosamine + MurAc(oyl-L-Ala-D-gamma-Glu-L-Lys-D-Ala-D-Ala)-diphospho- undecaprenol <-> UDP + Undecaprenyl-diphospho-N-acetylmuramoyl-(N-acetylglucosamine)-L-alanyl-gamma-D-glutamyl-L-lysyl-D-alanyl-D-alanine  (cytosol)
   Genes: peg.89

119. Undecaprenyl-diphospho-N-acetylmuramoyl-(N-acetylglucosamine)-, EC 6.3.1.2
   ATP + NH3 + Undecaprenyl-diphospho-N-acetylmuramoyl-(N-acetylglucosamine)-L-alanyl-gamma-D-glutamyl-L-lysyl-D-alanyl-D-alanine -> ADP + Phosphate + H+ + Undecaprenyl-diphospho-N-acetylmuramoyl-(N-acetylglucosamine)-L-alanyl-D-isoglutaminyl-L-lysyl-D-alanyl-D-alanine  (cytosol)
   Genes: peg.3274

120. guanylate kinase (GMP:dATP), EC 2.7.4.8
   dATP + GMP <-> GDP + dADP  (cytosol)
   Genes: (peg.3480) or (peg.3932)

121. dATP:cytidine 5'-phosphotransferase, EC 2.7.1.48
   dATP + Cytidine <-> CMP + dADP  (cytosol)
   Genes: peg.2002

122. ATP:nucleoside-diphosphate phosphatransferase, EC 2.7.4.6
   ATP + dADP <-> ADP + dATP  (cytosol)
   Genes: peg.2440

123. dUTP:cytidine 5'-phosphotransferase, EC 2.7.1.48
   dUTP + Cytidine <-> CMP + dUDP  (cytosol)
   Genes: peg.2002

124. ATP:dTMP phosphotransferase, EC 2.7.4.4
   ATP + dUMP <-> ADP + dUDP  (cytosol)
   Genes: peg.167

125. UDP-N-acetylglucosamine-N-acetylmuramyl-(pentapeptide)pyrophosphoryl-undecaprenol N-acetylglucosamine transferase, EC 2.4.1.227
   UDP-N-acetylglucosamine + Undecaprenyl-diphospho-N-acetylmuramoyl-L-alanyl-D-glutamyl-meso-2-6-diaminopimeloyl-D-alanyl-D-alanine <-> UDP + Undecaprenyl-diphospho-N-acetylmuramoyl--N-acetylglucosamine-L-ala-D-glu-meso-2-6-diaminopimeloyl-D-ala-D-ala  (cytosol)
   Genes: peg.89

126. Undecaprenyl-diphospho-N-acetylmuramoyl-(N-acetylglucosamine)-, EC 6.3.1.2
   ATP + NH3 + Undecaprenyl-diphospho-N-acetylmuramoyl--N-acetylglucosamine-L-ala-D-glu-meso-2-6-diaminopimeloyl-D-ala-D-ala -> ADP + Phosphate + H+ + Undecaprenyl-diphospho-N-acetylmuramoyl-(N-acetylglucosamine)-L-alanyl-D-glutaminyl-meso-2,6-diaminopimeloyl-D-alanyl-D-alanine  (cytosol)
   Genes: peg.3274

127. dCTP:cytidine 5'-phosphotransferase, EC 2.7.1.48
   dCTP + Cytidine <-> CMP + dCDP  (cytosol)
   Genes: peg.2002

128. ATP:nucleoside-diphosphate phosphatransferase, EC 2.7.4.6
   ATP + dGDP <-> ADP + dGTP  (cytosol)
   Genes: peg.2440

129. dGTP:cytidine 5'-phosphotransferase, EC 2.7.1.48
   dGTP + Cytidine <-> CMP + dGDP  (cytosol)
   Genes: peg.2002

130. 2'-Deoxycytidine diphosphate:oxidized-thioredoxin 2'-oxidoreductase, EC 1.17.4.1
   CDP + trdrd -> H2O + dCDP + trdox  (cytosol)
   Genes: (peg.2167 and peg.2168) or (peg.2583 and peg.2584 and peg.2585)

131. Ribonucleotide reductase: ATP, EC 1.17.4.2
   ATP + trdrd -> H2O + dATP + trdox  (cytosol)
   Genes: peg.4072

132. Ribonucleotide reductase: CTP, EC 1.17.4.2
   CTP + trdrd -> H2O + dCTP + trdox  (cytosol)
   Genes: peg.4072

133. Ribonucleotide reductase: GDP, EC 1.17.4.1
   GDP + trdrd -> H2O + dGDP + trdox  (cytosol)
   Genes: (peg.2167 and peg.2168) or (peg.2583 and peg.2584 and peg.2585)

134. Ribonucleotide reductase: ADP, EC 1.17.4.1
   ADP + trdrd -> H2O + dADP + trdox  (cytosol)
   Genes: (peg.2167 and peg.2168) or (peg.2583 and peg.2584 and peg.2585)

135. APSPTi, EC 1.8.4.10
   APS + trdrd -> AMP + Sulfite + trdox  (cytosol)
   Genes: peg.2665

136. 2'-Deoxyuridine 5'-diphosphate:oxidized-thioredoxin, EC 1.17.4.1
   UDP + trdrd -> H2O + dUDP + trdox  (cytosol)
   Genes: (peg.2167 and peg.2168) or (peg.2583 and peg.2584 and peg.2585)

137. Ribonucleotide reductase: UTP, EC 1.17.4.2
   UTP + trdrd -> H2O + dUTP + trdox  (cytosol)
   Genes: peg.4072

138. hydrogen peroxide reductase (thioredoxin), EC 1.11.1.-
   H2O2 + trdrd -> 2 H2O + trdox  (cytosol)
   Genes: peg.3352

139. Branched chain amino acid:H+ symporter (Leucine)
   H+ [extracellular] + L-Leucine [extracellular] <-> H+ [cytosol] + L-Leucine [cytosol]
   Genes: peg.387

140. TYRt6, EC 2.A.3.1.-
   H+ [extracellular] + L-Tyrosine [extracellular] <-> H+ [cytosol] + L-Tyrosine [cytosol]
   Genes: (peg.109) or (peg.1861)

141. THRt2
   H+ [extracellular] + L-Threonine [extracellular] <-> H+ [cytosol] + L-Threonine [cytosol]
   Genes: peg.3000

142. Succinate-semialdehyde:NADP+ oxidoreductase, EC 1.2.1.16, 1.2.1.79
   H2O + NADP + 4-Oxobutanoate <-> NADPH + Succinate + 2 H+  (cytosol)
   Genes: (peg.1482) or (peg.2570)

143. rxn04713, EC 2.8.3.-
   Succinyl-CoA + Naphthyl-2-methyl-succinic acid <-> Succinate + Naphthyl-2-methyl-succinyl-CoA  (cytosol)
   Genes: peg.2156 and peg.2157

144. fumarate reductase, EC 1.3.99.1
   Fumarate + Menaquinol 8 <-> Succinate + Menaquinone 8  (cytosol)
   Genes: (peg.3990 and peg.3991 and peg.3992 and peg.3993) or (peg.3990 and peg.3991 and peg.3992 and peg.3993 and peg.695 and peg.696 and peg.697 and peg.698) or (peg.695 and peg.696 and peg.697 and peg.698)

145. succinate transporter in/out via proton symport, EC 2.A.56.-.-
   Succinate [extracellular] + H+ [extracellular] <-> Succinate [cytosol] + H+ [cytosol]
   Genes: peg.604 and peg.606

146. Succintate transport via proton symport (3 H)
   Succinate [extracellular] + 3 H+ [extracellular] <-> Succinate [cytosol] + 3 H+ [cytosol]
   Genes: peg.3960 and peg.3975

147. Citrate transport via succinate antiport
   Succinate [cytosol] + Citrate [extracellular] <-> Succinate [extracellular] + Citrate [cytosol]
   Genes: (peg.2949) or (peg.595)

148. succinate transport via proton symport (2 H)
   Succinate [extracellular] + 2 H+ [extracellular] <-> Succinate [cytosol] + 2 H+ [cytosol]
   Genes: peg.3601

149. fumarate reductase, EC 1.3.99.1
   Fumarate + 2-Demethylmenaquinol 8 <-> Succinate + 2-Demethylmenaquinone 8  (cytosol)
   Genes: (peg.3990 and peg.3991 and peg.3992 and peg.3993) or (peg.3990 and peg.3991 and peg.3992 and peg.3993 and peg.695 and peg.696 and peg.697 and peg.698) or (peg.695 and peg.696 and peg.697 and peg.698)

150. Succinate-semialdehyde:NAD+ oxidoreductase, EC 1.2.1.24
   H2O + NAD + 4-Oxobutanoate <-> NADH + Succinate + 2 H+  (cytosol)
   Genes: peg.1482

151. succinate dehydrogenase (irreversible), EC 1.3.99.1
   Succinate + Ubiquinone-8 <-> Fumarate + Ubiquinol-8  (cytosol)
   Genes: (peg.3990 and peg.3991 and peg.3992 and peg.3993) or (peg.3990 and peg.3991 and peg.3992 and peg.3993 and peg.695 and peg.696 and peg.697 and peg.698) or (peg.695 and peg.696 and peg.697 and peg.698)

152. fumarate transport in/out via proton symport, EC 2.A.56.-.-
   H+ [extracellular] + Fumarate [extracellular] <-> H+ [cytosol] + Fumarate [cytosol]
   Genes: peg.604 and peg.606

153. Fumarate transport via proton symport (2 H)
   2 H+ [extracellular] + Fumarate [extracellular] <-> 2 H+ [cytosol] + Fumarate [cytosol]
   Genes: peg.3601

154. protoporphyrinogen oxidase (anaerobic), EC 1.3.3.4
   3 Fumarate + ProtoporphyrinogenIX <-> 3 Succinate + Protoporphyrin  (cytosol)
   Genes: peg.3288

155. NADH dehydrogenase (demethylmenaquinone-8 & 0 protons), EC 1.6.5.2, 1.6.5.3
   NADH + H+ + 2-Demethylmenaquinone 8 -> NAD + 2-Demethylmenaquinol 8  (cytosol)
   Genes: peg.1071

156. Trimethylamine N-oxide reductase (demethylmenaquinol 8)
   H+ [extracellular] + (CH3)3NO [extracellular] + 2-Demethylmenaquinol 8 [cytosol] <-> H2O [extracellular] + (CH3)3N [extracellular] + 2-Demethylmenaquinone 8 [cytosol]
   Genes: (peg.1828 and peg.1829) or (peg.963 and peg.964)

157. Trimethylamine N-oxide reductase (menaquinol 8)
   H+ [extracellular] + (CH3)3NO [extracellular] + Menaquinol 8 [cytosol] <-> H2O [extracellular] + (CH3)3N [extracellular] + Menaquinone 8 [cytosol]
   Genes: (peg.1828 and peg.1829) or (peg.963 and peg.964)

158. NADH dehydrogenase (menaquinone-8 & 0 protons), EC 1.6.5.3
   NADH + H+ + Menaquinone 8 -> NAD + Menaquinol 8  (cytosol)
   Genes: peg.1071

159. cytochrome oxidase bd (menaquinol-8: 2 protons)
   0.5 O2 [cytosol] + 2 H+ [cytosol] + Menaquinol 8 [cytosol] -> H2O [cytosol] + 2 H+ [extracellular] + Menaquinone 8 [cytosol]
   Genes: (peg.415 and peg.416 and peg.417 and peg.418) or (peg.695) or (peg.706 and peg.707) or (peg.943 and peg.944)

160. Nitrate reductase (Menaquinol-8)
   2 H+ [cytosol] + Nitrate [cytosol] + Menaquinol 8 [cytosol] <-> H2O [cytosol] + 2 H+ [extracellular] + Nitrite [cytosol] + Menaquinone 8 [cytosol]
   Genes: (peg.1188 and peg.1189 and peg.1190 and peg.1191) or (peg.1424 and peg.1425 and peg.1426 and peg.1427) or (peg.2138) or (peg.3760)

161. ammonium-hydroxide:NAD(P)+ oxidoreductase, EC 1.7.1.4
   3 NADPH + 5 H+ + Nitrite -> 2 H2O + 3 NADP + NH3  (cytosol)
   Genes: peg.3759 and peg.3760

162. ammonia:ferricytochrome-c oxidoreductase, EC 1.7.2.2
   2 H2O + NH3 + 6 Cytochrome c3+ <-> 8 H+ + Nitrite + 6 Cytochrome c2+  (cytosol)
   Genes: peg.3907

163. ammonium-hydroxide:NADP+ oxidoreductase, EC 1.7.1.4
   3 NADH + 5 H+ + Nitrite -> 2 H2O + 3 NAD + NH3  (cytosol)
   Genes: peg.3759 and peg.3760

164. Nitrate reductase (Ubiquinol-8), EC 1.7.99.4
   2 H+ [cytosol] + Nitrate [cytosol] + Ubiquinol-8 [cytosol] <-> H2O [cytosol] + 2 H+ [extracellular] + Nitrite [cytosol] + Ubiquinone-8 [cytosol]
   Genes: (peg.1188 and peg.1189 and peg.1190 and peg.1191) or (peg.1424 and peg.1425 and peg.1426 and peg.1427) or (peg.2134 and peg.2135 and peg.2136 and peg.2137 and peg.2138)

165. nitrite transport in via proton symport
   H+ [extracellular] + Nitrite [extracellular] <-> H+ [cytosol] + Nitrite [cytosol]
   Genes: (peg.1187) or (peg.1428)

166. Malate dehydrogenase (menaquinone 8 as acceptor), EC 1.1.99.16
   L-Malate + Menaquinone 8 -> Oxaloacetate + Menaquinol 8  (cytosol)
   Genes: peg.2142

167. Dimethyl sulfoxide reductase (Menaquinol 8)
   DMSO + Menaquinol 8 <-> H2O + Methyl sulfide + Menaquinone 8  (cytosol)
   Genes: (peg.860 and peg.861 and peg.862) or (peg.1544 and peg.1545 and peg.1546 and peg.1547)

168. Dimethyl sulfoxide reductase (Demethylmenaquinol 8)
   DMSO + 2-Demethylmenaquinol 8 <-> H2O + Methyl sulfide + 2-Demethylmenaquinone 8  (cytosol)
   Genes: (peg.860 and peg.861 and peg.862) or (peg.1544 and peg.1545 and peg.1546 and peg.1547)